anaerobic energy metabolism (invertebrates, mitochondrial) in an organism or community that the file does not name
Subsystem of output_orthofinder_from_ec042 (PaulineGHG/aucomana), a genome-scale metabolic model of an organism or community that the file does not name. It holds 5 reactions and 9 genes.

1. NAD-dependent malic enzyme (1.1.1.39-RXN)
   (S)-malate + NAD+ → pyruvate + CO2 + NADH  (cytosol)
   Genes: c1912

2. fumarate hydratase class I, anaerobic (FUMHYDR-RXN)
   (S)-malate ⇌ H2O + fumarate  (cytosol)
   Genes: (c2003) or (c2004) or (c5127)

3. fumarate reductase (RXN-14963)
   a rhodoquinol + fumarate → a rhodoquinone + succinate  (cytosol)
   Genes: (c5241) or (c5239) or (c5242)

4. succinyl-CoA synthetase beta chain (SUCCCOASYN-RXN)
   succinate + CoA + ATP ⇌ succinyl-CoA + ADP + phosphate  (cytosol)
   Genes: c0805

5. methylmalonyl-CoA mutase (METHYLMALONYL-COA-MUT-RXN)
   (R)-methylmalonyl-CoA ⇌ succinyl-CoA  (cytosol)
   Genes: c3498

Genes: c1912, c2003, c2004, c5127, c3498, c5241, c5239, c5242, c0805